Taurine and hypotaurine metabolism in Eggerthella lenta DSM 2243
Subsystem of 479437.5 (emmamglass/PATHGENN), a genome-scale metabolic model of Eggerthella lenta DSM 2243. It holds 4 reactions and 3 genes.
The model file names no subsystems; reactions are grouped by the subsystem or pathway that their identifiers have in BiGG, VMH, KEGG or MetaCyc, so a group may be only a fragment of its pathway.
Gene identifiers with a prefix, such as ele:Elen_1729, appear to be sequence matches in KEGG and can belong to other species.

1. Acetate Kinase (Ec:2.7.2.1) (rxn34299_c), EC 2.7.2.15
   ATP + Acetate <-> Acetylphosphate + ADP  (cytosol)
   Genes: ele:Elen_1729

2. Acetyl-Coa:Phosphate Acetyltransferase (rxn34298_c), EC 2.3.1.8
   Phosphate + Acetyl-CoA <-> CoA + Acetylphosphate  (cytosol)
   Genes: ele:Elen_1728

3. 3-Sulfino-L-alanine carboxy-lyase (rxn01784_c), EC 4.1.1.15, 4.1.1.29
   H+ + 3-Sulfinoalanine -> Hypotaurine + CO2  (cytosol)
   Genes: ele:Elen_0149

4. 3-Sulfo-L-Alanine Carboxy-Lyase (Taurine-Forming) (rxn01231_c), EC 4.1.1.-, 4.1.1.15, 4.1.1.29
   H+ + L-Cysteate -> Taurine + CO2  (cytosol)
   Genes: ele:Elen_0149

Genes: ele:Elen_1729, ele:Elen_0149, ele:Elen_1728